A KEGG organism pathway
Organism: Bifidobacterium breve 689b (Prokaryotes > Bacteria > Actinomycetota > Bifidobacterium)
Derived from the reference map by orthology, which does not show that the pathway is active here.

[Reaction sequence 1]
1. D-Fructose 6-phosphate => D-Glucosamine 6-phosphate. L-Glutamine + D-Fructose 6-phosphate <=> L-Glutamate + D-Glucosamine 6-phosphate (R00768, EC 2.6.1.16). Catalysed by glutamine---fructose-6-phosphate transaminase (isomerizing): B689b_0502.
2. D-Glucosamine 6-phosphate => alpha-D-Glucosamine 1-phosphate. alpha-D-Glucosamine 1-phosphate <=> D-Glucosamine 6-phosphate (R02060, EC 5.4.2.10). Catalysed by phosphoglucosamine mutase: B689b_0490.
3. alpha-D-Glucosamine 1-phosphate => N-Acetyl-alpha-D-glucosamine 1-phosphate. Acetyl-CoA + alpha-D-Glucosamine 1-phosphate <=> CoA + N-Acetyl-alpha-D-glucosamine 1-phosphate (R05332, EC 2.3.1.157). Catalysed by bifunctional UDP-N-acetylglucosamine pyrophosphorylase / glucosamine-1-phosphate N-acetyltransferase: B689b_0809.
4. N-Acetyl-alpha-D-glucosamine 1-phosphate => UDP-N-acetyl-alpha-D-glucosamine. UTP + N-Acetyl-alpha-D-glucosamine 1-phosphate <=> Diphosphate + UDP-N-acetyl-alpha-D-glucosamine (R00416, EC 2.7.7.23). Catalysed by bifunctional UDP-N-acetylglucosamine pyrophosphorylase / glucosamine-1-phosphate N-acetyltransferase: B689b_0809.
5. UDP-N-acetyl-alpha-D-glucosamine => UDP-N-acetyl-3-(1-carboxyvinyl)-D-glucosamine. Phosphoenolpyruvate + UDP-N-acetyl-alpha-D-glucosamine <=> UDP-N-acetyl-3-(1-carboxyvinyl)-D-glucosamine + Orthophosphate (R00660, EC 2.5.1.7). Catalysed by UDP-N-acetylglucosamine 1-carboxyvinyltransferase: B689b_1787.
6. UDP-N-acetyl-3-(1-carboxyvinyl)-D-glucosamine => UDP-N-acetylmuramate. UDP-N-acetylmuramate + NAD+ <=> UDP-N-acetyl-3-(1-carboxyvinyl)-D-glucosamine + NADH + H+ (R03191, EC 1.3.1.98). Catalysed by UDP-N-acetylmuramate dehydrogenase: B689b_1702. Alternatively: UDP-N-acetylmuramate + NADP+ <=> UDP-N-acetyl-3-(1-carboxyvinyl)-D-glucosamine + NADPH + H+ (R03192, EC 1.3.1.98). Catalysed by UDP-N-acetylmuramate dehydrogenase: B689b_1702.

[Reaction sequence 2]
1. alpha-D-Glucose => alpha-D-Glucose 6-phosphate. ATP + alpha-D-Glucose <=> ADP + alpha-D-Glucose 6-phosphate (R01786, EC 2.7.1.2). Catalysed by glucokinase: B689b_0140, B689b_0860, B689b_1279, B689b_1523. Alternatively: Polyphosphate + alpha-D-Glucose <=> Polyphosphate + alpha-D-Glucose 6-phosphate (R02189, EC 2.7.1.63). Catalysed by polyphosphate glucokinase: B689b_1350.
2. alpha-D-Glucose 6-phosphate => D-Glucose 1-phosphate. D-Glucose 1-phosphate <=> alpha-D-Glucose 6-phosphate (R00959, EC 5.4.2.2). Catalysed by phosphoglucomutase: B689b_1624.
3. D-Glucose 1-phosphate => UDP-glucose. UTP + D-Glucose 1-phosphate <=> Diphosphate + UDP-glucose (R00289, EC 2.7.7.9). Catalysed by UTP--glucose-1-phosphate uridylyltransferase: B689b_1042.

[Reaction sequence 3]
1. D-Glucose 1-phosphate => dTDP-glucose. dTTP + D-Glucose 1-phosphate <=> Diphosphate + dTDP-glucose (R02328, EC 2.7.7.24). Catalysed by glucose-1-phosphate thymidylyltransferase: B689b_1834.
2. dTDP-glucose => dTDP-4-oxo-6-deoxy-D-glucose. dTDP-glucose <=> dTDP-4-oxo-6-deoxy-D-glucose + H2O (R06513, EC 4.2.1.46). Catalysed by dTDP-glucose 4,6-dehydratase: B689b_1836.
3. dTDP-4-oxo-6-deoxy-D-glucose <=> dTDP-4-dehydro-beta-L-rhamnose (R06514, EC 5.1.3.13). Catalysed by dTDP-4-dehydrorhamnose 3,5-epimerase/reductase: B689b_1835.
4. dTDP-4-dehydro-beta-L-rhamnose => dTDP-L-rhamnose. dTDP-L-rhamnose + NADP+ <=> dTDP-4-dehydro-beta-L-rhamnose + NADPH + H+ (R02777, EC 1.1.1.133). Catalysed by dTDP-4-dehydrorhamnose 3,5-epimerase/reductase: B689b_1835.

[Reaction sequence 4]
1. alpha-D-Galactose => alpha-D-Galactose 1-phosphate. ATP + alpha-D-Galactose <=> ADP + alpha-D-Galactose 1-phosphate (R01092, EC 2.7.1.6). Catalysed by galactokinase: B689b_0471.
2. alpha-D-Galactose 1-phosphate => UDP-alpha-D-galactose. UDP-glucose + alpha-D-Galactose 1-phosphate <=> D-Glucose 1-phosphate + UDP-alpha-D-galactose (R00955, EC 2.7.7.12). Catalysed by UDPglucose--hexose-1-phosphate uridylyltransferase: B689b_0470, B689b_1908.

[Reaction sequence 5]
1. UDP-glucose <=> UDP-alpha-D-galactose (R00291, EC 5.1.3.2). Catalysed by UDP-glucose 4-epimerase: B689b_1614.
2. UDP-alpha-D-galactose <=> UDP-alpha-D-galactofuranose (R00505, EC 5.4.99.9). Catalysed by UDP-galactopyranose mutase: B689b_1819.

[Further reactions]
* D-Glucose 1-phosphate => ADP-glucose. ATP + D-Glucose 1-phosphate <=> Diphosphate + ADP-glucose (R00948, EC 2.7.7.27). Catalysed by glucose-1-phosphate adenylyltransferase: B689b_0924.
* alpha-D-Glucose 6-phosphate <=> D-Fructose 6-phosphate (R13199, EC 5.3.1.9). Catalysed by glucose-6-phosphate isomerase: B689b_0401.
* UDP-L-arabinose <=> UDP-L-arabinofuranose (R09009, EC 5.4.99.9). Catalysed by UDP-galactopyranose mutase: B689b_1819.
* D-Fructose => D-Fructose 6-phosphate. ATP + D-Fructose <=> ADP + D-Fructose 6-phosphate (R00760, EC 2.7.1.4). Catalysed by fructokinase: B689b_1281.

This pathway is Biosynthesis of nucleotide sugars - Bifidobacterium breve 689b.
KEGG pathway bbrv01250
Class: Pathway map

[Modules complete in this genome]
* UDP-Glc biosynthesis, Glc => UDP-Glc (M00549)
* UDP-Gal biosynthesis, Gal => UDP-Gal (M00554)
* dTDP-L-Rha biosynthesis, Glc-1P => dTDP-L-Rha (M00793)
* UDP-GlcNAc biosynthesis, prokaryotes, Fru-6P => UDP-GlcNAc (M00909)
* UDP-MurNAc biosynthesis, Fru-6P => UDP-MurNAc (M00995)
* UDP-Galf biosynthesis, UDP-Glc => UDP-Galf (M01004)
